Leptolyngbya_sp.O-77 (paromita98/RECONSTRUCTION-OF-GENOME-SCALE-METABOLIC-MODEL): gluconeogenesis I
Organism: an organism or community that the file does not name
23 reactions and 16 genes.

1. (S)-malate:NAD+ oxidoreductase (decarboxylating), EC 1.1.1.38
   NAD + L-Malate => CO2 + Pyruvate + NADH  (cytosol)
   Genes: NZ_AP017367_1_4902224_4903456

2. ATP:pyruvate,water phosphotransferase, EC 2.7.9.2
   H2O + Pyruvate + ATP => Phosphate + 3 H+ + AMP + Phosphoenolpyruvate  (cytosol)
   Genes: NZ_AP017367_1_1410730_1413174 or NZ_AP017367_1_4639656_4637257

3. ATP:oxaloacetate carboxy-lyase (transphosphorylating;phosphoenolpyruvate-forming), EC 4.1.1.49
   ATP + Oxaloacetate <=> CO2 + ADP + Phosphoenolpyruvate  (cytosol)

4. 2-phospho-D-glycerate hydro-lyase (phosphoenolpyruvate-forming), EC 4.2.1.11
   2-Phospho-D-glycerate <=> H2O + Phosphoenolpyruvate  (cytosol)
   Genes: NZ_AP017367_1_1406654_1407637

5. (S)-Malate:NADP+ oxidoreductase(oxaloacetate-decarboxylating), EC 1.1.1.40
   NADP + L-Malate => CO2 + Pyruvate + NADPH  (cytosol)
   Genes: NZ_AP017367_1_4902224_4903456

6. (S)-malate:NAD+ oxidoreductase, EC 1.1.1.37
   NAD + L-Malate <=> H+ + NADH + Oxaloacetate  (cytosol)
   Genes: NZ_AP017367_1_4465484_4464633

7. oxaloacetate carboxy-lyase (pyruvate-forming), EC 1.1.1.38
   H+ + Oxaloacetate => CO2 + Pyruvate  (cytosol)
   Genes: NZ_AP017367_1_4902224_4903456

8. D-Fructose-1,6-bisphosphate 1-phosphohydrolase, EC 3.1.3.11
   H2O + D-fructose-1,6-bisphosphate => Phosphate + D-fructose-6-phosphate  (cytosol)
   Genes: NZ_AP017367_1_2869988_2868990 or NZ_AP017367_1_4187926_4188963

9. D-glucose-6-phosphate aldose-ketose-isomerase, EC 5.3.1.9
   D-glucose-6-phosphate <=> D-fructose-6-phosphate  (cytosol)
   Genes: NZ_AP017367_1_1253270_1251738

10. beta-D-Glucose 6-phosphate ketol-isomerase, EC 5.3.1.9
   beta-D-Glucose 6-phosphate <=> D-fructose-6-phosphate  (cytosol)
   Genes: NZ_AP017367_1_1253270_1251738

11. D-fructose-1,6-bisphosphate D-glyceraldehyde-3-phosphate-lyase (glycerone-phosphate-forming), EC 4.1.2.13, 4.1.2.7
   D-fructose-1,6-bisphosphate <=> Glycerone-phosphate + Glyceraldehyde3-phosphate  (cytosol)
   Genes: NZ_AP017367_1_614055_612979

12. D-glyceraldehyde-3-phosphate aldose-ketose-isomerase, EC 5.3.1.1
   Glyceraldehyde3-phosphate <=> Glycerone-phosphate  (cytosol)
   Genes: NZ_AP017367_1_3207865_3208584

13. Sedoheptulose 1,7-bisphosphate D-glyceraldehyde-3-phosphate-lyase, EC 4.1.2.13, 4.1.2.7
   Sedoheptulose 1,7-bisphosphate <=> Glycerone-phosphate + D-Erythrose4-phosphate  (cytosol)
   Genes: NZ_AP017367_1_614055_612979

14. D-Fructose 1-phosphate D-glyceraldehyde-3-phosphate-lyase, EC 4.1.2.13, 4.1.2.7
   D-fructose-1-phosphate <=> Glycerone-phosphate + D-Glyceraldehyde  (cytosol)
   Genes: NZ_AP017367_1_614055_612979

15. beta-D-fructose-1,6-bisphosphate D-glyceraldehyde-3-phosphate-lyase (glycerone-phosphate-forming), EC 4.1.2.13, 4.1.2.7
   1,6-di-O-phosphonato-beta-D-fructofuranose <=> Glycerone-phosphate + Glyceraldehyde3-phosphate  (cytosol)
   Genes: NZ_AP017367_1_614055_612979

16. D-Glyceraldehyde-3-phosphate:NAD+ oxidoreductase(phosphorylating), EC 1.2.1.12
   Phosphate + NAD + Glyceraldehyde3-phosphate <=> H+ + NADH + 1,3-Bisphospho-D-glycerate  (cytosol)
   Genes: NZ_AP017367_1_245737_246747 or NZ_AP017367_1_2917620_2918612 or NZ_AP017367_1_4434917_4433934

17. ATP:3-phospho-D-glycerate 1-phosphotransferase, EC 2.7.2.3
   3-Phosphoglycerate + ATP <=> ADP + 1,3-Bisphospho-D-glycerate  (cytosol)
   Genes: NZ_AP017367_1_3010563_3011777

18. 2-Phospho-D-glycerate 2,3-phosphomutase, EC 5.4.2.12
   2-Phospho-D-glycerate <=> 3-Phosphoglycerate  (cytosol)
   Genes: NZ_AP017367_1_1991916_1990384 or NZ_AP017367_1_5404072_5403413

19. alpha-D-Glucose 6-phosphate ketol-isomerase, EC 5.3.1.9
   D-glucose-6-phosphate <=> beta-D-Glucose 6-phosphate  (cytosol)
   Genes: NZ_AP017367_1_1253270_1251738

20. 3-Phospho-D-erythronate hydro-lyase, EC 4.2.1.11
   3-Phospho-D-erythronate <=> H2O + Phosphoenol-4-deoxy-3-tetrulosonate  (cytosol)
   Genes: NZ_AP017367_1_1406654_1407637

21. alpha-D-Glucose 6-phosphate ketol-isomerase, EC 5.3.1.9
   6-O-phosphonato-alpha-D-glucopyranose <=> 6-O-phosphonato-beta-D-fructofuranose  (cytosol)
   Genes: NZ_AP017367_1_1253270_1251738

22. beta-D-Fructose 1,6-bisphosphate 1-phosphohydrolase, EC 3.1.3.11
   H2O + 1,6-di-O-phosphonato-beta-D-fructofuranose => Phosphate + 6-O-phosphonato-beta-D-fructofuranose  (cytosol)
   Genes: NZ_AP017367_1_2869988_2868990 or NZ_AP017367_1_4187926_4188963

23. Fructose-bisphosphatase, EC 3.1.3.11
   H2O + 1,6-di-O-phosphonato-beta-D-fructofuranose => Phosphate + D-fructose-6-phosphate  (cytosol)
   Genes: NZ_AP017367_1_2869988_2868990 or NZ_AP017367_1_4187926_4188963